One subsystem of S65_minglc_871_04-11-2021 (andreas-wagner-uzh/community-assembly-2022), a genome-scale metabolic model of an organism or community that the file does not name: 775 reactions (part 3 of 3).
The model file names no subsystems; reactions are grouped by the subsystem or pathway that their identifiers have in BiGG, VMH, KEGG or MetaCyc, so a group may be only a fragment of its pathway.

reaction | equation | compartment | EC | gene rule | PMID
ijo1366_T_ECOLI_1445_5DGLCNt2rpp | H+ [periplasm] + 5dglcn [periplasm] <-> H+ [cytosol] + 5dglcn [cytosol] | several | - | - | -
ijo1366_T_ECOLI_1952_METSOX2tex | metsox-R-L [extracellular space] <-> metsox-R-L [periplasm] | several | - | - | -
T_ECOLI_1589_METSOX2abcpp | H2O [cytosol] + ATP [cytosol] + metsox-R-L [periplasm] -> ADP [cytosol] + Phosphate [cytosol] + H+ [cytosol] + metsox-R-L [cytosol] | several | - | - | -
L-methionine R-oxide transport via ABC system (periplasm) | H2O [cytosol] + ATP [cytosol] + metsox-R-L [periplasm] -> ADP [cytosol] + Phosphate [cytosol] + H+ [cytosol] + L-methionine-R-sulfoxide; C15998 [cytosol] | several | - | - | -
ijo1366_T_ECOLI_2057_UDPGtex | udpg [extracellular space] <-> udpg [periplasm] | several | - | - | -
ijo1366_T_ECOLI_1832_GTHRDtex | gthrd [extracellular space] <-> gthrd [periplasm] | several | - | - | -
ijo1366_T_ECOLI_1571_GTHRDabcpp | H2O [cytosol] + ATP [cytosol] + gthrd [periplasm] -> ADP [cytosol] + Phosphate [cytosol] + GSH [cytosol] + H+ [cytosol] | several | - | - | -
ijo1366_T_ECOLI_1570_GTHRDabc2pp | H2O [cytosol] + ATP [cytosol] + GSH [cytosol] -> ADP [cytosol] + Phosphate [cytosol] + gthrd [periplasm] + H+ [cytosol] | several | - | - | -
ijo1366_T_ECOLI_1941_MALTTRtexi | malttr [extracellular space] -> malttr [periplasm] | several | - | - | -
ijo1366_T_ECOLI_1585_MALTTRabcpp | H2O [cytosol] + ATP [cytosol] + malttr [periplasm] -> ADP [cytosol] + Phosphate [cytosol] + H+ [cytosol] + malttr [cytosol] | several | - | - | -
T_ECOLI_282_DM_AACALD | aacald [cytosol] -> aacald [extracellular space] | several | - | - | -
ijo1366_T_ECOLI_1490_ALLtex | all-D [extracellular space] <-> all-D [periplasm] | several | - | - | -
ijo1366_T_ECOLI_1491_ALLabcpp | H2O [cytosol] + ATP [cytosol] + all-D [periplasm] -> ADP [cytosol] + Phosphate [cytosol] + H+ [cytosol] + all-D [cytosol] | several | - | - | -
T_ECOLI_1783_GALCTNLtex | galctn-L [extracellular space] <-> galctn-L [periplasm] | several | - | - | -
T_ECOLI_1784_GALCTNLt2pp | H+ [periplasm] + galctn-L [periplasm] -> H+ [cytosol] + galctn-L [cytosol] | several | - | - | -
ijo1366_T_ECOLI_1465_ACSERtpp | O-Acetyl-L-serine [cytosol] -> acser [periplasm] | several | - | - | -
ijo1366_T_ECOLI_2045_TREtex | tre [extracellular space] <-> tre [periplasm] | several | - | - | -
ijo1366_T_ECOLI_2003_TREptspp | Phosphoenolpyruvate [cytosol] + tre [periplasm] -> Pyruvate [cytosol] + tre6p [cytosol] | several | - | - | -
ijo1366_T_ECOLI_1816_GLYBtex | glyb [extracellular space] <-> glyb [periplasm] | several | - | - | -
ijo1366_T_ECOLI_1568_GLYBabcpp | H2O [cytosol] + ATP [cytosol] + glyb [periplasm] -> ADP [cytosol] + Phosphate [cytosol] + H+ [cytosol] + glyb [cytosol] | several | - | - | -
ijo1366_T_ECOLI_1817_GLYBt2pp | H+ [periplasm] + glyb [periplasm] -> H+ [cytosol] + glyb [cytosol] | several | - | - | -
ijo1366_ECOLI_1579_LIPACabcpp_nottransport | H2O [cytosol] + ATP [cytosol] + Cold adapted KDO(2)-lipid (A) [cytosol] -> ADP [cytosol] + Phosphate [cytosol] + H+ [cytosol] + lipa_cold [periplasm] | several | - | - | -
ECOLI_1931_CLIPAtex_nottransport | lipa_cold [periplasm] -> lipa_cold [extracellular space] | several | - | - | -
Cold lipid A transport via ABC system (periplasm to extracellular) | H2O [cytosol] + ATP [cytosol] + lipa_cold [periplasm] -> ADP [cytosol] + Phosphate [cytosol] + H+ [cytosol] + lipa_cold [extracellular space] | several | - | - | -
ijo1366_T_ECOLI_1741_FE3HOXtonex | H+ [periplasm] + fe3hox [extracellular space] -> H+ [cytosol] + fe3hox [periplasm] | several | - | - | -
ijo1366_T_ECOLI_1555_FE3HOXabcpp | H2O [cytosol] + ATP [cytosol] + fe3hox [periplasm] -> ADP [cytosol] + Phosphate [cytosol] + H+ [cytosol] + fe3hox [cytosol] | several | - | - | -
ijo1366_T_ECOLI_1869_PIt2rpp | Phosphate [periplasm] + H+ [periplasm] <-> Phosphate [cytosol] + H+ [cytosol] | several | - | - | -
ijo1366_T_ECOLI_2006_PItex | pi [extracellular space] <-> Phosphate [periplasm] | several | - | - | -
ijo1366_T_ECOLI_1939_MALTHXtexi | malthx [extracellular space] -> malthx [periplasm] | several | - | - | -
ijo1366_T_ECOLI_1583_MALTHXabcpp | H2O [cytosol] + ATP [cytosol] + malthx [periplasm] -> ADP [cytosol] + Phosphate [cytosol] + H+ [cytosol] + Maltohexaose [cytosol] | several | - | - | -
ijo1366_T_ECOLI_1688_CYTDtex | cytd [extracellular space] <-> cytd [periplasm] | several | - | - | -
ijo1366_T_ECOLI_1690_CYTDt2rpp | H+ [periplasm] + cytd [periplasm] <-> H+ [cytosol] + cytd [cytosol] | several | - | - | -
ijo1366_T_ECOLI_1689_CYTDt2pp | H+ [periplasm] + cytd [periplasm] -> H+ [cytosol] + cytd [cytosol] | several | - | - | -
ijo1366_T_ECOLI_1495_ANHGMtex | anhgm [extracellular space] <-> anhgm [periplasm] | several | - | - | -
ijo1366_ECOLI_1496_AGMt2pp_nottransport | H+ [periplasm] + anhgm [periplasm] -> H+ [cytosol] + N-Acetyl-D-glucosamine(anhydrous)N-Acetylmuramic acid [cytosol] | several | - | - | -
ijo1366_T_ECOLI_2037_TCYNTtex | tcynt [extracellular space] <-> tcynt [periplasm] | several | - | - | -
ijo1366_T_ECOLI_2047_TSULtex | tsul [extracellular space] <-> tsul [periplasm] | several | - | - | -
ijo1366_T_ECOLI_1637_TSULabcpp | H2O [cytosol] + ATP [cytosol] + tsul [periplasm] -> ADP [cytosol] + Phosphate [cytosol] + H+ [cytosol] + tsul [cytosol] | several | - | - | -
ijo1366_T_ECOLI_1814_GLYALDtex | glyald [extracellular space] <-> glyald [periplasm] | several | - | - | -
ijo1366_T_ECOLI_1815_GLYALDtpp | glyald [periplasm] <-> glyald [cytosol] | several | - | - | -
ijo1366_T_ECOLI_2052_TYRtex | tyr-L [extracellular space] <-> tyr-L [periplasm] | several | - | - | -
ijo1366_T_ECOLI_1886_TYRt2rpp | H+ [periplasm] + tyr-L [periplasm] <-> H+ [cytosol] + L-Tyrosine [cytosol] | several | - | - | -
ijo1366_T_ECOLI_1834_GUAtex | gua [extracellular space] <-> gua [periplasm] | several | - | - | -
ijo1366_T_ECOLI_1836_GUAtpp | gua [periplasm] <-> gua [cytosol] | several | - | - | -
ijo1366_T_ECOLI_1835_GUAt2pp | H+ [periplasm] + gua [periplasm] -> H+ [cytosol] + gua [cytosol] | several | - | - | -
ijo1366_T_ECOLI_1404_2AGPE120tipp | 2agpe120 [periplasm] -> 2-Acyl-sn-glycero-3-phosphoethanolamine (n-C12:0) [cytosol] | several | - | - | -
ijo1366_T_ECOLI_1919_INStex | ins [extracellular space] <-> ins [periplasm] | several | - | - | -
ijo1366_T_ECOLI_1847_INSt2rpp | H+ [periplasm] + ins [periplasm] <-> H+ [cytosol] + ins [cytosol] | several | - | - | -
ijo1366_T_ECOLI_1846_INSt2pp | H+ [periplasm] + ins [periplasm] -> H+ [cytosol] + ins [cytosol] | several | - | - | -
ijo1366_T_ECOLI_1482_DALAtex | ala-D [extracellular space] <-> ala-D [periplasm] | several | - | - | -
ijo1366_T_ECOLI_1483_DALAt2pp | H+ [periplasm] + ala-D [periplasm] -> H+ [cytosol] + D-Alanine [cytosol] | several | - | - | -
ijo1366_T_ECOLI_1882_THYMt3pp | H+ [periplasm] + thym [cytosol] -> H+ [cytosol] + thym [periplasm] | several | - | - | -
ijo1366_T_ECOLI_1492_ALLTNtex | alltn [extracellular space] <-> alltn [periplasm] | several | - | - | -
ijo1366_T_ECOLI_1493_ALLTNt2rpp | H+ [periplasm] + alltn [periplasm] <-> H+ [cytosol] + alltn [cytosol] | several | - | - | -
ijo1366_T_ECOLI_1616_PG180abcpp | H2O [cytosol] + ATP [cytosol] + Phosphatidylglycerol (dioctadecanoyl, n-C18:0) [cytosol] -> ADP [cytosol] + Phosphate [cytosol] + H+ [cytosol] + pg180 [periplasm] | several | - | - | -
ijo1366_T_ECOLI_1771_G3PItex | g3pi [extracellular space] <-> g3pi [periplasm] | several | - | - | -
ijo1366_T_ECOLI_1562_G3PIabcpp | H2O [cytosol] + ATP [cytosol] + g3pi [periplasm] -> ADP [cytosol] + Phosphate [cytosol] + H+ [cytosol] + g3pi [cytosol] | several | - | - | -
ijo1366_T_ECOLI_2038_THMtex | thm [extracellular space] <-> thm [periplasm] | several | - | - | -
ijo1366_T_ECOLI_1635_THMabcpp | H2O [cytosol] + ATP [cytosol] + thm [periplasm] -> ADP [cytosol] + Phosphate [cytosol] + H+ [cytosol] + thm [cytosol] | several | - | - | -
ijo1366_T_ECOLI_1462_ACNAMtex | acnam [extracellular space] <-> acnam [periplasm] | several | - | - | -
ijo1366_T_ECOLI_1463_ACNAMt2pp | H+ [periplasm] + acnam [periplasm] -> H+ [cytosol] + acnam [cytosol] | several | - | - | -
ijo1366_T_ECOLI_1980_NMNtex | nmn [extracellular space] <-> nmn [periplasm] | several | - | - | -
ijo1366_T_ECOLI_1899_NMNt7pp | H2O [cytosol] + nmn [periplasm] -> H+ [cytosol] + ribose-5-phosphate [cytosol] + Nicotinamide [cytosol] | several | - | - | -
ijo1366_T_ECOLI_1981_NMNPtpp | nmn [periplasm] -> Nicotinamide ribonucleotide [cytosol] | several | - | - | -
ijo1366_T_ECOLI_1611_PG120abcpp | H2O [cytosol] + ATP [cytosol] + Phosphatidylglycerol (didodecanoyl, n-C12:0) [cytosol] -> ADP [cytosol] + Phosphate [cytosol] + H+ [cytosol] + pg120 [periplasm] | several | - | - | -
ijo1366_T_ECOLI_2059_UDPGLCURtex | udpglcur [extracellular space] <-> udpglcur [periplasm] | several | - | - | -
T_ECOLI_270_DM_5DRIB | 5'-deoxyribose [cytosol] -> 5'-deoxyribose [extracellular space] | several | - | - | -
ijo1366_T_ECOLI_2072_XYLtex | xyl-D [extracellular space] <-> xyl-D [periplasm] | several | - | - | -
ijo1366_T_ECOLI_1640_XYLabcpp | H2O [cytosol] + ATP [cytosol] + xyl-D [periplasm] -> ADP [cytosol] + Phosphate [cytosol] + H+ [cytosol] + xyl-D [cytosol] | several | - | - | -
ijo1366_T_ECOLI_1894_XYLt2pp | H+ [periplasm] + xyl-D [periplasm] -> H+ [cytosol] + xyl-D [cytosol] | several | - | - | -
ijo1366_T_ECOLI_1411_2AGPG120tipp | 2agpg120 [periplasm] -> 2-Acyl-sn-glycero-3-phosphoglycerol (n-C12:0) [cytosol] | several | - | - | -
ijo1366_T_ECOLI_2004_PHEtex | phe-L [extracellular space] <-> phe-L [periplasm] | several | - | - | -
ijo1366_T_ECOLI_1868_PHEt2rpp | phe-L [periplasm] + H+ [periplasm] <-> L-Phenylalanine [cytosol] + H+ [cytosol] | several | - | - | -
ijo1366_ECOLI_2055_UDCPPtppi_nottransport | udcpp [periplasm] -> Undecaprenylphosphate [cytosol] | several | - | - | -
ijo1366_T_ECOLI_1825_GLYCLTtex | glyclt [extracellular space] <-> glyclt [periplasm] | several | - | - | -
ijo1366_T_ECOLI_1943_MANtex | man [extracellular space] <-> man [periplasm] | several | - | - | -
ijo1366_T_ECOLI_1944_MANptspp | Phosphoenolpyruvate [cytosol] + man [periplasm] -> Pyruvate [cytosol] + man6p [cytosol] | several | - | - | -
ijo1366_T_ECOLI_1698_DDCAtexi | ddca [extracellular space] -> ddca [periplasm] | several | - | - | -
ijo1366_ECOLI_1530_FACOAL120t2pp_nottransport | ATP [cytosol] + CoA [cytosol] + H+ [periplasm] + ddca [periplasm] -> PPi [cytosol] + AMP [cytosol] + H+ [cytosol] + ddcacoa [cytosol] | several | - | - | -
ijo1366_T_ECOLI_1467_ADEtex | ade [extracellular space] <-> ade [periplasm] | several | - | - | -
ijo1366_T_ECOLI_1468_ADEt2rpp | H+ [periplasm] + ade [periplasm] <-> H+ [cytosol] + Adenine [cytosol] | several | - | - | -
ijo1366_T_ECOLI_1733_FE2tex | fe2 [extracellular space] <-> Fe2+ [periplasm] | several | - | - | -
ijo1366_T_ECOLI_1551_FE2abcpp | H2O [cytosol] + ATP [cytosol] + Fe2+ [periplasm] -> ADP [cytosol] + Phosphate [cytosol] + Fe2+ [cytosol] + H+ [cytosol] | several | - | - | -
ijo1366_T_ECOLI_1732_FE2t3pp | Fe2+ [cytosol] + H+ [periplasm] -> Fe2+ [periplasm] + H+ [cytosol] | several | - | - | -
ijo1366_T_ECOLI_1735_FE2t2pp | Fe2+ [periplasm] + H+ [periplasm] -> Fe2+ [cytosol] + H+ [cytosol] | several | - | - | -
ijo1366_T_ECOLI_1734_FE2tpp | Fe2+ [periplasm] -> Fe2+ [cytosol] | several | - | - | -
ijo1366_T_ECOLI_1829_GSNtex | gsn [extracellular space] <-> gsn [periplasm] | several | - | - | -
ijo1366_T_ECOLI_1830_GSNt2pp | H+ [periplasm] + gsn [periplasm] -> H+ [cytosol] + gsn [cytosol] | several | - | - | -
ijo1366_T_ECOLI_2068_XANtex | xan [extracellular space] <-> xan [periplasm] | several | - | - | -
ijo1366_T_ECOLI_1892_XANt2pp | H+ [periplasm] + xan [periplasm] -> H+ [cytosol] + xan [cytosol] | several | - | - | -
ijo1366_T_ECOLI_2069_XANtpp | xan [periplasm] <-> xan [cytosol] | several | - | - | -
ijo1366_T_ECOLI_2054_UACGAMtex | uacgam [extracellular space] <-> uacgam [periplasm] | several | - | - | -
ijo1366_T_ECOLI_1699_DGMPtex | dgmp [extracellular space] <-> dGMP [periplasm] | several | - | - | -
ijo1366_T_ECOLI_1767_G1Ptex | g1p [extracellular space] <-> g1p [periplasm] | several | - | - | -
ijo1366_T_ECOLI_1623_PGP180abcpp | H2O [cytosol] + ATP [cytosol] + Phosphatidylglycerophosphate (dioctadecanoyl, n-C18:0) [cytosol] -> ADP [cytosol] + Phosphate [cytosol] + H+ [cytosol] + pgp180 [periplasm] | several | - | - | -
ijo1366_T_ECOLI_1643_BUTtex | but [extracellular space] <-> but [periplasm] | several | - | - | -
ijo1366_T_ECOLI_1644_BUTt2rpp | H+ [periplasm] + but [periplasm] <-> H+ [cytosol] + but [cytosol] | several | - | - | -
ijo1366_T_ECOLI_1600_PA160abcpp | H2O [cytosol] + ATP [cytosol] + 1,2-dihexadecanoyl-sn-glycerol 3-phosphate [cytosol] -> ADP [cytosol] + Phosphate [cytosol] + H+ [cytosol] + pa160 [periplasm] | several | - | - | -
ijo1366_T_ECOLI_1945_MAN6Ptex | man6p [extracellular space] <-> man6p [periplasm] | several | - | - | -
ijo1366_T_ECOLI_1946_MAN6Pt6_2pp | 2 Phosphate [cytosol] + man6p [periplasm] -> 2 Phosphate [periplasm] + man6p [cytosol] | several | - | - | -
ijo1366_T_ECOLI_2013_PROtex | pro-L [extracellular space] <-> pro-L [periplasm] | several | - | - | -
ijo1366_T_ECOLI_1627_PROabcpp | H2O [cytosol] + ATP [cytosol] + pro-L [periplasm] -> ADP [cytosol] + Phosphate [cytosol] + H+ [cytosol] + L-Proline [cytosol] | several | - | - | -
ijo1366_T_ECOLI_2008_PPAtex | ppa [extracellular space] <-> ppa [periplasm] | several | - | - | -
ijo1366_T_ECOLI_2036_TAURtex | taur [extracellular space] <-> taur [periplasm] | several | - | - | -
ijo1366_T_ECOLI_1634_TAURabcpp | H2O [cytosol] + ATP [cytosol] + taur [periplasm] -> ADP [cytosol] + Phosphate [cytosol] + H+ [cytosol] + taur [cytosol] | several | - | - | -
ijo1366_T_ECOLI_1930_LEUtex | leu-L [extracellular space] <-> leu-L [periplasm] | several | - | - | -
ijo1366_T_ECOLI_1578_LEUabcpp | H2O [cytosol] + ATP [cytosol] + leu-L [periplasm] -> ADP [cytosol] + Phosphate [cytosol] + H+ [cytosol] + L-Leucine [cytosol] | several | - | - | -
ijo1366_T_ECOLI_1854_LEUt2rpp | H+ [periplasm] + leu-L [periplasm] <-> H+ [cytosol] + L-Leucine [cytosol] | several | - | - | -
ijo1366_T_ECOLI_1982_NOtex | no [extracellular space] <-> no [periplasm] | several | - | - | -
ijo1366_T_ECOLI_1983_NOtpp | no [periplasm] <-> no [cytosol] | several | - | - | -
ijo1366_T_ECOLI_1409_2AGPE180tipp | 2agpe180 [periplasm] -> 2-Acyl-sn-glycero-3-phosphoethanolamine (n-C18:0) [cytosol] | several | - | - | -
ijo1366_T_ECOLI_1669_CPGNtonex | H+ [periplasm] + cpgn [extracellular space] -> H+ [cytosol] + cpgn [periplasm] | several | - | - | -
ijo1366_T_ECOLI_1541_CPGNabcpp | H2O [cytosol] + ATP [cytosol] + cpgn [periplasm] -> ADP [cytosol] + Phosphate [cytosol] + H+ [cytosol] + cpgn [cytosol] | several | - | - | -
ijo1366_T_ECOLI_1715_DTMPtex | dtmp [extracellular space] <-> dtmp [periplasm] | several | - | - | -
ECOLI_1720_ENLIPAtex_nottransport | enlipa [periplasm] -> enlipa [extracellular space] | several | - | - | -
ijo1366_T_ECOLI_1484_ALAtex | ala-L [extracellular space] <-> L-Alanine [periplasm] | several | - | - | -
ijo1366_T_ECOLI_1486_ALAt2pp | L-Alanine [periplasm] + H+ [periplasm] -> L-Alanine [cytosol] + H+ [cytosol] | several | - | - | -
ijo1366_T_ECOLI_1485_ALAabcpp | H2O [cytosol] + ATP [cytosol] + L-Alanine [periplasm] -> ADP [cytosol] + Phosphate [cytosol] + L-Alanine [cytosol] + H+ [cytosol] | several | - | - | -
ijo1366_T_ECOLI_1958_MNtex | mn2 [extracellular space] <-> mn2 [periplasm] | several | - | - | -
ijo1366_T_ECOLI_1959_MN2tpp | mn2 [periplasm] -> Manganese [cytosol] | several | - | - | -
ijo1366_T_ECOLI_1861_MN2t3pp | Manganese [cytosol] + H+ [periplasm] -> mn2 [periplasm] + H+ [cytosol] | several | - | - | -
ijo1366_T_ECOLI_1862_MNt2pp | mn2 [periplasm] + H+ [periplasm] -> Manganese [cytosol] + H+ [cytosol] | several | - | - | -
ijo1366_T_ECOLI_1748_FEOXAMtonex | H+ [periplasm] + feoxam [extracellular space] -> H+ [cytosol] + feoxam [periplasm] | several | - | - | -
ijo1366_T_ECOLI_1558_FEOXAMabcpp | H2O [cytosol] + ATP [cytosol] + feoxam [periplasm] -> ADP [cytosol] + Phosphate [cytosol] + H+ [cytosol] + Generic ferrioxamine-Fe-III [cytosol] | several | - | - | -
ijo1366_T_ECOLI_1808_GLUtex | glu-L [extracellular space] <-> glu-L [periplasm] | several | - | - | -
ijo1366_T_ECOLI_1567_GLUabcpp | H2O [cytosol] + ATP [cytosol] + glu-L [periplasm] -> ADP [cytosol] + Phosphate [cytosol] + L-Glutamate [cytosol] + H+ [cytosol] | several | - | - | -
ijo1366_T_ECOLI_1408_2AGPE161tipp | 2agpe161 [periplasm] -> 2-Acyl-sn-glycero-3-phosphoethanolamine (n-C16:1) [cytosol] | several | - | - | -
ijo1366_T_ECOLI_1848_Kt3pp | H+ [periplasm] + K+ [cytosol] -> H+ [cytosol] + k [periplasm] | several | - | - | -
ijo1366_T_ECOLI_1614_PG160abcpp | H2O [cytosol] + ATP [cytosol] + Phosphatidylglycerol (dihexadecanoyl, n-C16:0) [cytosol] -> ADP [cytosol] + Phosphate [cytosol] + H+ [cytosol] + pg160 [periplasm] | several | - | - | -
ijo1366_T_ECOLI_1999_PACALDtex | pacald [extracellular space] <-> pacald [periplasm] | several | - | - | -
ijo1366_T_ECOLI_1867_PACALDt2rpp | H+ [periplasm] + pacald [periplasm] <-> H+ [cytosol] + pacald [cytosol] | several | - | - | -
ijo1366_T_ECOLI_1478_AKGtex | akg [extracellular space] <-> akg [periplasm] | several | - | - | -
ijo1366_T_ECOLI_1479_AKGt2rpp | akg [periplasm] + H+ [periplasm] <-> 2-Oxoglutarate [cytosol] + H+ [cytosol] | several | - | - | -
ijo1366_T_ECOLI_1605_PE140abcpp | H2O [cytosol] + ATP [cytosol] + Phosphatidylethanolamine (ditetradecanoyl, n-C14:0) [cytosol] -> ADP [cytosol] + Phosphate [cytosol] + H+ [cytosol] + pe140 [periplasm] | several | - | - | -
ijo1366_T_ECOLI_1446_ACtex | ac [extracellular space] <-> ac [periplasm] | several | - | - | -
ijo1366_T_ECOLI_2021_RMNtex | rmn [extracellular space] <-> rmn [periplasm] | several | - | - | -
ijo1366_T_ECOLI_1875_RMNtpp | H+ [periplasm] + rmn [periplasm] -> H+ [cytosol] + rmn [cytosol] | several | - | - | -
ijo1366_T_ECOLI_1736_FE3tex | fe3 [extracellular space] <-> fe3 [periplasm] | several | - | - | -
ijo1366_T_ECOLI_1552_FE3abcpp | H2O [cytosol] + ATP [cytosol] + fe3 [periplasm] -> ADP [cytosol] + Phosphate [cytosol] + H+ [cytosol] + fe3 [cytosol] | several | - | - | -
ijo1366_T_ECOLI_1488_ALAALAtex | alaala [extracellular space] <-> alaala [periplasm] | several | - | - | -
ijo1366_T_ECOLI_1489_ALAALAabcpp | H2O [cytosol] + ATP [cytosol] + alaala [periplasm] -> ADP [cytosol] + Phosphate [cytosol] + H+ [cytosol] + alaala [cytosol] | several | - | - | -
ijo1366_T_ECOLI_1960_MNLtex | mnl [extracellular space] <-> mnl [periplasm] | several | - | - | -
ijo1366_T_ECOLI_1961_MNLptspp | Phosphoenolpyruvate [cytosol] + mnl [periplasm] -> Pyruvate [cytosol] + mnl1p [cytosol] | several | - | - | -
ijo1366_T_ECOLI_1661_CO2tex | co2 [extracellular space] <-> co2 [periplasm] | several | - | - | -
ijo1366_T_ECOLI_1399_23CUMPtex | 23cump [extracellular space] <-> 23cump [periplasm] | several | - | - | -
ijo1366_ECOLI_1498_AGM4Pt2pp_nottransport | H+ [periplasm] + anhgm4p [periplasm] -> H+ [cytosol] + anhgm4p [cytosol] | several | - | - | -
ijo1366_T_ECOLI_1694_DCAtex | dca [extracellular space] <-> dca [periplasm] | several | - | - | -
ijo1366_ECOLI_1529_FACOAL100t2pp_nottransport | ATP [cytosol] + CoA [cytosol] + H+ [periplasm] + dca [periplasm] -> PPi [cytosol] + AMP [cytosol] + H+ [cytosol] + Decanoyl-CoA [cytosol] | several | - | - | -
ijo1366_T_ECOLI_1454_ACGAL1Ptex | acgal1p [extracellular space] <-> acgal1p [periplasm] | several | - | - | -
ijo1366_T_ECOLI_1768_G3PCtex | g3pc [extracellular space] <-> g3pc [periplasm] | several | - | - | -
ijo1366_T_ECOLI_1559_G3PCabcpp | H2O [cytosol] + ATP [cytosol] + g3pc [periplasm] -> ADP [cytosol] + Phosphate [cytosol] + H+ [cytosol] + g3pc [cytosol] | several | - | - | -
ijo1366_T_ECOLI_1500_ARBtex | arab-L [extracellular space] <-> arab-L [periplasm] | several | - | - | -
ijo1366_T_ECOLI_1502_ARBt2rpp | H+ [periplasm] + arab-L [periplasm] <-> H+ [cytosol] + arab-L [cytosol] | several | - | - | -
ijo1366_T_ECOLI_1499_ARBt3ipp | H+ [periplasm] + arab-L [cytosol] -> H+ [cytosol] + arab-L [periplasm] | several | - | - | -
ijo1366_T_ECOLI_1501_ARBabcpp | H2O [cytosol] + ATP [cytosol] + arab-L [periplasm] -> ADP [cytosol] + Phosphate [cytosol] + H+ [cytosol] + arab-L [cytosol] | several | - | - | -
T_ECOLI_1503_ARBTNtonex | H+ [periplasm] + arbtn [extracellular space] -> H+ [cytosol] + arbtn [periplasm] | several | - | - | -
T_ECOLI_1504_ARBTNabcpp | H2O [cytosol] + ATP [cytosol] + arbtn [periplasm] -> ADP [cytosol] + Phosphate [cytosol] + H+ [cytosol] + arbtn [cytosol] | several | - | - | -
ijo1366_T_ECOLI_1449_ACACtex | acac [extracellular space] <-> acac [periplasm] | several | - | - | -
ijo1366_T_ECOLI_1450_ACACt2pp | H+ [periplasm] + acac [periplasm] <-> H+ [cytosol] + acac [cytosol] | several | - | - | -
ijo1366_T_ECOLI_1601_PA161abcpp | H2O [cytosol] + ATP [cytosol] + 1,2-dihexadec-9-enoyl-sn-glycerol 3-phosphate [cytosol] -> ADP [cytosol] + Phosphate [cytosol] + H+ [cytosol] + pa161 [periplasm] | several | - | - | -
ijo1366_T_ECOLI_1518_ASPtex | asp-L [extracellular space] <-> asp-L [periplasm] | several | - | - | -
ijo1366_T_ECOLI_1520_ASPt2_3pp | asp-L [periplasm] + 3 H+ [periplasm] -> L-Aspartate [cytosol] + 3 H+ [cytosol] | several | - | - | -
ijo1366_ASPt2pp_copy2 | asp-L [periplasm] + H+ [periplasm] <-> L-Aspartate [cytosol] + H+ [cytosol] | several | - | - | -
ijo1366_T_ECOLI_1522_ASPt2pp | asp-L [periplasm] + H+ [periplasm] -> L-Aspartate [cytosol] + H+ [cytosol] | several | - | - | -
ijo1366_T_ECOLI_1519_ASPt2_2pp | asp-L [periplasm] + 2 H+ [periplasm] -> L-Aspartate [cytosol] + 2 H+ [cytosol] | several | - | - | -
ijo1366_T_ECOLI_1521_ASPabcpp | H2O [cytosol] + ATP [cytosol] + asp-L [periplasm] -> ADP [cytosol] + Phosphate [cytosol] + L-Aspartate [cytosol] + H+ [cytosol] | several | - | - | -
T_ECOLI_1953_METSOX1tex | metsox-S-L [extracellular space] <-> metsox-S-L [periplasm] | several | - | - | -
T_ECOLI_1590_METSOX1abcpp | H2O [cytosol] + ATP [cytosol] + metsox-S-L [periplasm] -> ADP [cytosol] + Phosphate [cytosol] + H+ [cytosol] + metsox-S-L [cytosol] | several | - | - | -
ijo1366_T_ECOLI_1620_PGP141abcpp | H2O [cytosol] + ATP [cytosol] + Phosphatidylglycerophosphate (ditetradec-7-enoyl, n-C14:1) [cytosol] -> ADP [cytosol] + Phosphate [cytosol] + H+ [cytosol] + pgp141 [periplasm] | several | - | - | -
ijo1366_T_ECOLI_1923_D_LACtex | D-Lactate [extracellular space] <-> lac-D [periplasm] | several | - | - | -
ijo1366_T_ECOLI_1850_D_LACt2pp | H+ [periplasm] + lac-D [periplasm] <-> H+ [cytosol] + lac-D [cytosol] | several | - | - | -
ijo1366_T_ECOLI_1431_34dhpactex | 34dhpac [extracellular space] <-> 34dhpac [periplasm] | several | - | - | -
ijo1366_T_ECOLI_1679_CUtex | cu [extracellular space] <-> cu [periplasm] | several | - | - | -
ijo1366_T_ECOLI_1386_12DGR180tipp | 12dgr180 [periplasm] -> 1,2-Diacyl-sn-glycerol (dioctadecanoyl, n-C18:0) [cytosol] | several | - | - | -
ijo1366_T_ECOLI_1405_2AGPE140tipp | 2agpe140 [periplasm] -> 2-Acyl-sn-glycero-3-phosphoethanolamine (n-C14:0) [cytosol] | several | - | - | -
ijo1366_T_ECOLI_1645_BUTSO3tex | butso3 [extracellular space] <-> butso3 [periplasm] | several | - | - | -
ijo1366_T_ECOLI_1523_BUTSO3abcpp | H2O [cytosol] + ATP [cytosol] + butso3 [periplasm] -> ADP [cytosol] + Phosphate [cytosol] + H+ [cytosol] + Butanesulfonate [cytosol] | several | - | - | -
ijo1366_T_ECOLI_1716_DUMPtex | dump [extracellular space] <-> dump [periplasm] | several | - | - | -
ijo1366_T_ECOLI_1993_OCDCAtexi | ocdca [extracellular space] -> ocdca [periplasm] | several | - | - | -
ijo1366_ECOLI_1534_FACOAL180t2pp_nottransport | ATP [cytosol] + CoA [cytosol] + H+ [periplasm] + ocdca [periplasm] -> PPi [cytosol] + AMP [cytosol] + H+ [cytosol] + stcoa [cytosol] | several | - | - | -
ijo1366_T_ECOLI_2042_THMDtex | thymd [extracellular space] <-> thymd [periplasm] | several | - | - | -
ijo1366_T_ECOLI_1883_THMDt2pp | H+ [periplasm] + thymd [periplasm] -> H+ [cytosol] + thymd [cytosol] | several | - | - | -
ijo1366_T_ECOLI_1884_THMDt2rpp | H+ [periplasm] + thymd [periplasm] <-> H+ [cytosol] + thymd [cytosol] | several | - | - | -
3-hydroxypropionate transport via diffusion (extracellular to periplasm) | 3-Hydroxypropanoate; C01013 [extracellular space] <-> 3-Hydroxypropanoate; C01013 [periplasm] | several | - | - | -
3-hydroxypropionate transport via proton symport (periplasm) | H+ [cytosol] + 3hpp [cytosol] -> 3-Hydroxypropanoate; C01013 [periplasm] + H+ [periplasm] | several | - | - | -
5-Methylthio-D-ribose transport via proton diffusion (extracellular to periplasm) | 5-Methylthio-D-ribose; C03089 [extracellular space] <-> 5-Methylthio-D-ribose; C03089 [periplasm] | several | - | - | -
5-Methylthio-D-ribose transport via proton symport (periplasm) | H+ [cytosol] + 5mtr [cytosol] -> 5-Methylthio-D-ribose; C03089 [periplasm] + H+ [periplasm] | several | - | - | -
Arabinose modified core oligosaccharide lipid A transport via ABC system (periplasm to extracellular) | H2O [cytosol] + ATP [cytosol] + acolipa [periplasm] -> ADP [cytosol] + Phosphate [cytosol] + H+ [cytosol] + acolipa [extracellular space] | several | - | - | -
Aerobactin transport via ton system (extracellular) | H+ [periplasm] + Aerobactin [extracellular space] -> H+ [cytosol] + Aerobactin [periplasm] | several | - | - | -
Aerobactin transport via ABC system (periplasm) | H2O [cytosol] + ATP [cytosol] + Aerobactin [periplasm] -> ADP [cytosol] + Phosphate [cytosol] + H+ [cytosol] + Aerobactin [cytosol] | several | - | - | -
Arbutin transport via diffusion (extracellular to periplasm) | Arbutin; C06186 [extracellular space] -> Arbutin; C06186 [periplasm] | several | - | - | -
Arbutin transport via PEP:Pyr PTS (periplasm) | Phosphoenolpyruvate [cytosol] + Arbutin; C06186 [periplasm] -> Pyruvate [cytosol] + arbt6p [cytosol] | several | - | - | -
Biotin transport via diffusion (extracellular to periplasm) | Biotin; C00120 [extracellular space] <-> Biotin; C00120 [periplasm] | several | - | - | -
Biotin transport via proton symport (periplasm) | H+ [periplasm] + Biotin; C00120 [periplasm] -> H+ [cytosol] + btn [cytosol] | several | - | - | -
Chitobiose transport via diffusion (extracellular to periplasm) | N,N'-diacetylchitobiose; C01674 [extracellular space] <-> N,N'-diacetylchitobiose; C01674 [periplasm] | several | - | - | -
Chitobiose transport via PEP:Pyr PTS (periplasm) | Phosphoenolpyruvate [cytosol] + N,N'-diacetylchitobiose; C01674 [periplasm] -> Pyruvate [cytosol] + Diacetylchitobiose-6-phosphate [cytosol] | several | - | - | -
Chloride (Cl-1) transport via diffusion (extracellular to periplasm) | Chloride; C00698 [extracellular space] <-> Chloride; C00698 [periplasm] | several | - | - | -
Chloride transport out via proton antiport (2:1) (periplasm) | H+ [cytosol] + 2 Chloride; C00698 [periplasm] -> H+ [periplasm] + 2 cl [cytosol] | several | - | - | -
Core oligosaccharide lipid A diphosphate transport via ABC system (periplasm to extracellular) | H2O [cytosol] + ATP [cytosol] + Core oligosaccharide lipid A diphosphate [periplasm] -> ADP [cytosol] + Phosphate [cytosol] + H+ [cytosol] + Core oligosaccharide lipid A diphosphate [extracellular space] | several | - | - | -
Enterobacterial common antigen (x4) core oligosaccharide lipid A transport via ABC system (periplasm to extracellular) | H2O [cytosol] + ATP [cytosol] + eca4colipa [periplasm] -> ADP [cytosol] + Phosphate [cytosol] + H+ [cytosol] + eca4colipa [extracellular space] | several | - | - | -
Phosphoethanolamine lipid A transport via ABC system (periplasm to extracellular) | H2O [cytosol] + ATP [cytosol] + enlipa [periplasm] -> ADP [cytosol] + Phosphate [cytosol] + H+ [cytosol] + enlipa [extracellular space] | several | - | - | -
Fe(III)hydroxamate unloaded secretion | H+ [periplasm] + fe3hox-un [cytosol] -> H+ [cytosol] + fe3hox-un [periplasm] | several | - | - | -
Ferrichrome (minus Fe) secretion (to periplasm) | H+ [periplasm] + fecrm-un [cytosol] -> H+ [cytosol] + fecrm-un [periplasm] | several | - | - | -
Ferroxamine (minus Fe3) secretion (to periplasm) | H+ [periplasm] + feoxam-un [cytosol] -> H+ [cytosol] + feoxam-un [periplasm] | several | - | - | -
L-galactonate transport via diffusion (extracellular to periplasm) | L-Galactonate; C15930 [extracellular space] <-> L-Galactonate; C15930 [periplasm] | several | - | - | -
L-galactonate transport via proton symport (periplasm) | H+ [periplasm] + L-Galactonate; C15930 [periplasm] -> H+ [cytosol] + galctn-L [cytosol] | several | - | - | -
L-alanyl-D-glutamate transport via diffusion (extracellular to periplasm) | L-alanine-D-glutamate [extracellular space] <-> L-alanine-D-glutamate [periplasm] | several | - | - | -
L-alanyl-D-glutamate transport in via proton symport (periplasm) | H+ [periplasm] + L-alanine-D-glutamate [periplasm] -> H+ [cytosol] + L-alanine-D-glutamate [cytosol] | several | - | - | -
L-alanyl-L-glutamate transport via diffusion (extracellular to periplasm) | L-alanine-L-glutamate [extracellular space] <-> L-alanine-L-glutamate [periplasm] | several | - | - | -
L-alanyl-L-glutamate transport in via proton symport (periplasm) | H+ [periplasm] + L-alanine-L-glutamate [periplasm] -> H+ [cytosol] + L-alanine-L-glutamate [cytosol] | several | - | - | -
Lipoate transport via diffusion (extracellular to periplasm) | Lipoate; C00725 [extracellular space] <-> Lipoate; C00725 [periplasm] | several | - | - | -
Lipoate transport via proton symport (periplasm) | H+ [periplasm] + Lipoate; C00725 [periplasm] -> H+ [cytosol] + lipoate [cytosol] | several | - | - | -
Methanol transport via diffusion (extracellular to periplasm) | Methanol; C00132 [extracellular space] <-> Methanol; C00132 [periplasm] | several | - | - | -
Methanol reversible transport via diffusion (periplasm) | Methanol; C00132 [periplasm] <-> meoh [cytosol] | several | - | - | -
L-methionine S-oxide diffusion (extracellular) | metsox_S__L_e; L-Methionine Sulfoxide [extracellular space] <-> metsox_S__L_p; L-Methionine Sulfoxide [periplasm] | several | - | - | -
L-methionine S-oxide transport via ABC system (periplasm) | H2O [cytosol] + ATP [cytosol] + metsox_S__L_p; L-Methionine Sulfoxide [periplasm] -> ADP [cytosol] + Phosphate [cytosol] + H+ [cytosol] + metsox-S-L [cytosol] | several | - | - | -
Murein polymerizing transglycosylase | 2 uaagmda [cytosol] -> 2 H+ [cytosol] + 2 udcpdp [cytosol] + murein5p5p [periplasm] | several | - | - | -
Pyridoxamine transport via diffusion (extracellular) | Pyridoxamine; C00534 [extracellular space] <-> Pyridoxamine; C00534 [periplasm] | several | - | - | -
Pyridoxamine import | Pyridoxamine; C00534 [periplasm] -> pydam [cytosol] | several | - | - | -
Pyridoxine transport via diffusion (extracellular) | Pyridoxine; C00314 [extracellular space] <-> Pyridoxine; C00314 [periplasm] | several | - | - | -
Pyridoxine import | Pyridoxine; C00314 [periplasm] -> pydxn [cytosol] | several | - | - | -
Pyridoxal transport via diffusion (extracellular) | Pyridoxal; C00250 [extracellular space] <-> Pyridoxal; C00250 [periplasm] | several | - | - | -
Pyridoxal import | Pyridoxal; C00250 [periplasm] -> pydx [cytosol] | several | - | - | -
Quinate transport via diffusion (extracellular to periplasm) | Quinate; C00296 [extracellular space] <-> Quinate; C00296 [periplasm] | several | - | - | -
Quinate transport (periplasm) | Quinate; C00296 [periplasm] <-> quin [cytosol] | several | - | - | -
D-tartrate transport via diffusion (extracellular to periplasm) | D-tartrate; C02107 [extracellular space] <-> D-tartrate; C02107 [periplasm] | several | - | - | -
D-tartrate transport via proton symport (3 H) (periplasm) | 3 H+ [periplasm] + D-tartrate; C02107 [periplasm] -> 3 H+ [cytosol] + tartr-D [cytosol] | several | - | - | -
ijo1366_T_ECOLI_1526_CD2abcpp | H2O [cytosol] + ATP [cytosol] + cd2 [cytosol] -> ADP [cytosol] + Phosphate [cytosol] + H+ [cytosol] + cd2 [periplasm] | several | - | - | -
ijo1366_T_ECOLI_1653_CD2tpp | cd2 [periplasm] -> cd2 [cytosol] | several | - | - | -
ijo1366_T_ECOLI_1651_CD2t3pp | H+ [periplasm] + cd2 [cytosol] -> H+ [cytosol] + cd2 [periplasm] | several | - | - | -
ijo1366_T_ECOLI_1672_CRNt8pp | crn [periplasm] + crn-D [cytosol] -> crn [cytosol] + crn-D [periplasm] | several | - | - | -
ijo1366_T_ECOLI_1542_CRNDabcpp | H2O [cytosol] + ATP [cytosol] + crn-D [periplasm] -> ADP [cytosol] + Phosphate [cytosol] + H+ [cytosol] + crn-D [cytosol] | several | - | - | -
ijo1366_T_ECOLI_1670_CRNDt2rpp | H+ [periplasm] + crn-D [periplasm] <-> H+ [cytosol] + crn-D [cytosol] | several | - | - | -
Chloramphenicol transport via diffusion (extracellular to periplasm) | Chloramphenicol; C00918 [extracellular space] <-> Chloramphenicol; C00918 [periplasm] | several | - | - | -
Chloramphenicol transport via TolC system | H+ [periplasm] + Chloramphenicol; C00918 [periplasm] -> H+ [cytosol] + Chloramphenicol; C00918 [extracellular space] | several | - | - | -
Doxorubicin transport via diffusion (extracellular to periplasm) | Doxorubicin; C01661 [extracellular space] <-> Doxorubicin; C01661 [periplasm] | several | - | - | -
Doxorubicin transport via TolC system | H+ [periplasm] + Doxorubicin; C01661 [periplasm] -> H+ [cytosol] + Doxorubicin; C01661 [extracellular space] | several | - | - | -
Fusidic acid transport via diffusion (extracellular to periplasm) | Fusidic acid; C06694 [extracellular space] <-> Fusidic acid; C06694 [periplasm] | several | - | - | -
Fusidic acid transport via TolC system | H+ [periplasm] + Fusidic acid; C06694 [periplasm] -> H+ [cytosol] + Fusidic acid; C06694 [extracellular space] | several | - | - | -
Minocycline transport via diffusion (extracellular to periplasm) | Minocycline; C07225 [extracellular space] <-> Minocycline; C07225 [periplasm] | several | - | - | -
Minocycline transport via TolC system | H+ [periplasm] + Minocycline; C07225 [periplasm] -> H+ [cytosol] + Minocycline; C07225 [extracellular space] | several | - | - | -
Novobiocin transport via diffusion (extracellular to periplasm) | Novobiocin; C05080 [extracellular space] <-> Novobiocin; C05080 [periplasm] | several | - | - | -
Novobiocin transport via TolC system | H+ [periplasm] + Novobiocin; C05080 [periplasm] -> H+ [cytosol] + Novobiocin; C05080 [extracellular space] | several | - | - | -
Rifampin transport via diffusion (extracellular to periplasm) | Rifampin; C06688 [extracellular space] <-> Rifampin; C06688 [periplasm] | several | - | - | -
Rifampin transport via TolC system | H+ [periplasm] + Rifampin; C06688 [periplasm] -> H+ [cytosol] + Rifampin; C06688 [extracellular space] | several | - | - | -
Tetracycline transport via diffusion (extracellular to periplasm) | Tetracycline; C06570 [extracellular space] <-> Tetracycline; C06570 [periplasm] | several | - | - | -
Tetracycline transport via TolC system | H+ [periplasm] + Tetracycline; C06570 [periplasm] -> H+ [cytosol] + Tetracycline; C06570 [extracellular space] | several | - | - | -

Subsystem: Transport